Retinol metabolism in Phocaeicola vulgatus
Subsystem of 821.4651 (emmamglass/PATHGENN), a genome-scale metabolic model of Phocaeicola vulgatus. It holds 3 reactions and 3 genes.
The model file names no subsystems; reactions are grouped by the subsystem or pathway that their identifiers have in BiGG, VMH, KEGG or MetaCyc, so a group may be only a fragment of its pathway.
Identifiers like bfr:BF1290 are KEGG genes, often of other species, which seem to stand in for this genome's matching genes.

- Retinol + NAD ⇌ Retinal + NADH + H+ in the cytosol. Retinol Dehydrogenase (EC 1.1.1.1, 1.1.1.105), encoded by bfr:BF1290 or bvu:BVU_0760.
- NADP + Retinol ⇌ NADPH + H+ + Retinal in the cytosol. Retinol: Nadp+ Oxidoreductase (EC 1.1.1.-, 1.1.1.300), encoded by bvu:BVU_1966.
- 9-cis-Retinol + NADP ⇌ 9-cis-Retinal + NADPH + H+ in the cytosol. rxn11894 (EC 1.1.1.-), encoded by bvu:BVU_1966.

Genes: bfr:BF1290, bvu:BVU_0760, bvu:BVU_1966